One subsystem of AGORA2 Escherichia coli KTE36, a genome-scale metabolic model of Escherichia coli KTE36, version 2.01: 3 reactions and 8 genes.

1. Superoxide Dismutase, EC 1.15.1.1
   2 H+ + 2 superoxide => Hydrogen peroxide + O2  (cytosol)
   Genes: WG3_RS18615 or (WP_000007283.1 or WG3_RS07930) or WG3_RS07980 or WP_016235678.1

2. hydrogen peroxide reductase (thioredoxin), EC 1.11.1.7
   Hydrogen peroxide + Reduced thioredoxin => 2 H2O + Oxidized thioredoxin  (cytosol)
   Genes: WG3_RS19730

3. Hydrogen-Peroxide:Hydrogen-Peroxide Oxidoreductase Ec:1.11.1.6
   2 Hydrogen peroxide => 2 H2O + O2  (cytosol)
   Genes: (WG3_RS07535 or WG3_RS18255) or (WG3_RS18255 or WG3_RS07535)

Genes: WG3_RS18615, WP_000007283.1, WG3_RS07930, WG3_RS07980, WP_016235678.1, WG3_RS19730, WG3_RS07535, WG3_RS18255

Subsystem: ROS detoxification